One subsystem of EMBL GEMs Acetobacterium wieringae DSM 1911, a genome-scale metabolic model of Acetobacterium wieringae DSM 1911: 93 reactions and 10 genes.
The model file names no subsystems; reactions are grouped by the subsystem or pathway that their identifiers have in BiGG, VMH, KEGG or MetaCyc, so a group may be only a fragment of its pathway.

1. 2-acyl-glycerophospho-ethanolamine acyltransferase (n-C14:1)
   2-Acyl-sn-glycero-3-phosphoethanolamine (n-C14:1) + ATP + Tetradecenoate (n-C14:1) -> AMP + Phosphatidylethanolamine (ditetradec-7-enoyl, n-C14:1) + Diphosphate  (cytosol)

2. Aldose reductase (acetol)
   Acetol + H+ + NADH -> (R)-Propane-1,2-diol + NAD+  (cytosol)
   Genes: WP_070370163.1

3. Diacylglycerol kinase (n-C12:0)
   1,2-Diacyl-sn-glycerol (didodecanoyl, n-C12:0) + ATP -> ADP + H+ + 1,2-didodecanoyl-sn-glycerol 3-phosphate  (cytosol)
   Genes: WP_070372232.1

4. CDP-diacylglycerol synthetase (n-C12:0), EC 2.7.7.41
   CTP + H+ + 1,2-didodecanoyl-sn-glycerol 3-phosphate -> CDP-1,2-didodecanoylglycerol + Diphosphate  (cytosol)
   Genes: WP_070372200.1 or WP_084633685.1

5. Phosphatidylglycerol synthase (n-C12:0), EC 2.7.8.5
   CDP-1,2-didodecanoylglycerol + Glycerol 3-phosphate -> CMP + H+ + Phosphatidylglycerophosphate (didodecanoyl, n-C12:0)  (cytosol)
   Genes: WP_070372194.1

6. Phosphatidylglycerol phosphate phosphatase (n-C14:0), EC 3.1.3.27
   H2O + Phosphatidylglycerophosphate (didodecanoyl, n-C12:0) -> Phosphatidylglycerol (didodecanoyl, n-C12:0) + Phosphate  (cytosol)

7. Phosphatidylserine syntase (n-C12:0), EC 2.7.8.8
   CDP-1,2-didodecanoylglycerol + L-Serine -> CMP + H+ + Phosphatidylserine (didodecanoyl, n-C12:0)  (cytosol)

8. Phosphatidylserine decarboxylase (n-C12:0), EC 4.1.1.65
   H+ + Phosphatidylserine (didodecanoyl, n-C12:0) -> CO2 + Phosphatidylethanolamine (didodecanoyl, n-C12:0)  (cytosol)

9. Diacylglycerol kinase (n-C14:0)
   1,2-Diacyl-sn-glycerol (ditetradecanoyl, n-C14:0) + ATP -> ADP + H+ + 1,2-ditetradecanoyl-sn-glycerol 3-phosphate  (cytosol)
   Genes: WP_070372232.1

10. CDP-diacylglycerol synthetase (n-C14:0), EC 2.7.7.41
   CTP + H+ + 1,2-ditetradecanoyl-sn-glycerol 3-phosphate -> CDP-1,2-ditetradecanoylglycerol + Diphosphate  (cytosol)
   Genes: WP_070372200.1 or WP_084633685.1

11. Phosphatidylglycerol synthase (n-C14:0)
   CDP-1,2-ditetradecanoylglycerol + Glycerol 3-phosphate -> CMP + H+ + Phosphatidylglycerophosphate (ditetradecanoyl, n-C14:0)  (cytosol)
   Genes: WP_070372194.1

12. Phosphatidylglycerol phosphate phosphatase (n-C14:0)
   H2O + Phosphatidylglycerophosphate (ditetradecanoyl, n-C14:0) -> Phosphatidylglycerol (ditetradecanoyl, n-C14:0) + Phosphate  (cytosol)

13. Diacylglycerol kinase (n-C16:0), EC 2.7.1.107
   1,2-Diacyl-sn-glycerol (dihexadecanoyl, n-C16:0) + ATP -> ADP + H+ + 1,2-dihexadecanoyl-sn-glycerol 3-phosphate  (cytosol)
   Genes: WP_070372232.1

14. CDP-diacylglycerol synthetase (n-C16:0), EC 2.7.7.41
   CTP + H+ + 1,2-dihexadecanoyl-sn-glycerol 3-phosphate -> CDP-1,2-dihexadecanoylglycerol + Diphosphate  (cytosol)
   Genes: WP_070372200.1 or WP_084633685.1

15. Phosphatidylglycerol synthase (n-C16:0), EC 2.7.8.5
   CDP-1,2-dihexadecanoylglycerol + Glycerol 3-phosphate -> CMP + H+ + Phosphatidylglycerophosphate (dihexadecanoyl, n-C16:0)  (cytosol)
   Genes: WP_070372194.1

16. Phosphatidylglycerol phosphate phosphatase (n-C16:0), EC 3.1.3.27
   H2O + Phosphatidylglycerophosphate (dihexadecanoyl, n-C16:0) -> Phosphatidylglycerol (dihexadecanoyl, n-C16:0) + Phosphate  (cytosol)

17. Diacylglycerol kinase (n-C16:1)
   1,2-Diacyl-sn-glycerol (dihexadec-9-enoyl, n-C16:1) + ATP -> ADP + H+ + 1,2-dihexadec-9-enoyl-sn-glycerol 3-phosphate  (cytosol)
   Genes: WP_070372232.1

18. CDP-diacylglycerol synthetase (n-C16:1), EC 2.7.7.41
   CTP + H+ + 1,2-dihexadec-9-enoyl-sn-glycerol 3-phosphate -> CDP-1,2-dihexadec-9-enoylglycerol + Diphosphate  (cytosol)
   Genes: WP_070372200.1 or WP_084633685.1

19. Phosphatidylglycerol synthase (n-C16:1), EC 2.7.8.5
   CDP-1,2-dihexadec-9-enoylglycerol + Glycerol 3-phosphate -> CMP + H+ + Phosphatidylglycerophosphate (dihexadec-9-enoyl, n-C16:1)  (cytosol)
   Genes: WP_070372194.1

20. Phosphatidylglycerol phosphate phosphatase (n-C16:1), EC 3.1.3.27
   H2O + Phosphatidylglycerophosphate (dihexadec-9-enoyl, n-C16:1) -> Phosphatidylglycerol (dihexadec-9-enoyl, n-C16:1) + Phosphate  (cytosol)

21. Diacylglycerol kinase (n-C18:0)
   1,2-Diacyl-sn-glycerol (dioctadecanoyl, n-C18:0) + ATP -> ADP + H+ + 1,2-dioctadecanoyl-sn-glycerol 3-phosphate  (cytosol)
   Genes: WP_070372232.1

22. CDP-diacylglycerol synthetase (n-C18:0), EC 2.7.7.41
   CTP + H+ + 1,2-dioctadecanoyl-sn-glycerol 3-phosphate -> CDP-1,2-dioctadecanoylglycerol + Diphosphate  (cytosol)
   Genes: WP_070372200.1 or WP_084633685.1

23. Phosphatidylglycerol synthase (n-C18:0), EC 2.7.8.5
   CDP-1,2-dioctadecanoylglycerol + Glycerol 3-phosphate -> CMP + H+ + Phosphatidylglycerophosphate (dioctadecanoyl, n-C18:0)  (cytosol)
   Genes: WP_070372194.1

24. Phosphatidylglycerol phosphate phosphatase (n-C18:0), EC 3.1.3.27
   H2O + Phosphatidylglycerophosphate (dioctadecanoyl, n-C18:0) -> Phosphatidylglycerol (dioctadecanoyl, n-C18:0) + Phosphate  (cytosol)

25. Phosphatidylserine syntase (n-C18:0), EC 2.7.8.8
   CDP-1,2-dioctadecanoylglycerol + L-Serine -> CMP + H+ + Phosphatidylserine (dioctadecanoyl, n-C18:0)  (cytosol)

26. Phosphatidylserine decarboxylase (n-C18:0), EC 4.1.1.65
   H+ + Phosphatidylserine (dioctadecanoyl, n-C18:0) -> CO2 + Phosphatidylethanolamine (dioctadecanoyl, n-C18:0)  (cytosol)

27. Diacylglycerol kinase (n-C18:1)
   1,2-Diacyl-sn-glycerol (dioctadec-11-enoyl, n-C18:1) + ATP -> ADP + H+ + 1,2-dioctadec-11-enoyl-sn-glycerol 3-phosphate  (cytosol)
   Genes: WP_070372232.1

28. CDP-diacylglycerol synthetase (n-C18:1), EC 2.7.7.41
   CTP + H+ + 1,2-dioctadec-11-enoyl-sn-glycerol 3-phosphate -> CDP-1,2-dioctadec-11-enoylglycerol + Diphosphate  (cytosol)
   Genes: WP_070372200.1 or WP_084633685.1

29. Phosphatidylglycerol synthase (n-C18:1), EC 2.7.8.5
   CDP-1,2-dioctadec-11-enoylglycerol + Glycerol 3-phosphate -> CMP + H+ + Phosphatidylglycerophosphate (dioctadec-11-enoyl, n-C18:1)  (cytosol)
   Genes: WP_070372194.1

30. Phosphatidylglycerol phosphate phosphatase (n-C18:1), EC 3.1.3.27
   H2O + Phosphatidylglycerophosphate (dioctadec-11-enoyl, n-C18:1) -> Phosphatidylglycerol (dioctadec-11-enoyl, n-C18:1) + Phosphate  (cytosol)

31. Lysophospholipase L2 (2-acylglycerophosphotidate, n-C14:0), EC 3.1.1.5
   2-tetradecanoyl-sn-glycerol 3-phosphate + H2O -> Glycerol 3-phosphate + 2 H+ + Tetradecanoate (n-C14:0)  (cytosol)

32. Glycerol-3-phosphate acyltransferase (C12:0), EC 2.3.1.15
   Dodecanoyl-ACP (n-C12:0ACP) + Glycerol 3-phosphate -> 1-dodecanoyl-sn-glycerol 3-phosphate + Acyl carrier protein  (cytosol)
   Genes: WP_070369423.1

33. 1-tetradecanoyl-sn-glycerol 3-phosphate O-acyltransferase (n-C12:0), EC 2.3.1.51
   1-dodecanoyl-sn-glycerol 3-phosphate + Dodecanoyl-ACP (n-C12:0ACP) -> Acyl carrier protein + 1,2-didodecanoyl-sn-glycerol 3-phosphate  (cytosol)

34. Glycerol-3-phosphate acyltransferase (C14:0), EC 2.3.1.15
   Glycerol 3-phosphate + Myristoyl-ACP (n-C14:0ACP) -> 1-tetradecanoyl-sn-glycerol 3-phosphate + Acyl carrier protein  (cytosol)
   Genes: WP_070369423.1

35. 1-tetradecanoyl-sn-glycerol 3-phosphate O-acyltransferase (n-C14:0), EC 2.3.1.51
   1-tetradecanoyl-sn-glycerol 3-phosphate + Myristoyl-ACP (n-C14:0ACP) -> Acyl carrier protein + 1,2-ditetradecanoyl-sn-glycerol 3-phosphate  (cytosol)

36. Glycerol-3-phosphate acyltransferase (C16:0), EC 2.3.1.15
   Glycerol 3-phosphate + Palmitoyl-ACP (n-C16:0ACP) -> 1-hexadecanoyl-sn-glycerol 3-phosphate + Acyl carrier protein  (cytosol)
   Genes: WP_070369423.1 or WP_070371371.1

37. 1-hexadecanoyl-sn-glycerol 3-phosphate O-acyltransferase (n-C16:0), EC 2.3.1.51
   1-hexadecanoyl-sn-glycerol 3-phosphate + Palmitoyl-ACP (n-C16:0ACP) -> Acyl carrier protein + 1,2-dihexadecanoyl-sn-glycerol 3-phosphate  (cytosol)

38. Glycerol-3-phosphate acyltransferase (C16:1), EC 2.3.1.15
   Glycerol 3-phosphate + Cis-hexadec-9-enoyl-[acyl-carrier protein] (n-C16:1) -> 1-hexadec-9-enoyl-sn-glycerol 3-phosphate + Acyl carrier protein  (cytosol)
   Genes: WP_070369423.1 or WP_070371371.1

39. 1-hexadec-7-enoyl-sn-glycerol 3-phosphate O-acyltransferase (n-C16:1), EC 2.3.1.51
   1-hexadec-9-enoyl-sn-glycerol 3-phosphate + Cis-hexadec-9-enoyl-[acyl-carrier protein] (n-C16:1) -> Acyl carrier protein + 1,2-dihexadec-9-enoyl-sn-glycerol 3-phosphate  (cytosol)

40. Glycerol-3-phosphate acyltransferase (C18:0), EC 2.3.1.15
   Glycerol 3-phosphate + Octadecanoyl-ACP (n-C18:0ACP) -> 1-octadecanoyl-sn-glycerol 3-phosphate + Acyl carrier protein  (cytosol)
   Genes: WP_070369423.1 or WP_070371371.1

41. 1-octadecanoyl-sn-glycerol 3-phosphate O-acyltransferase (n-C18:0), EC 2.3.1.51
   1-octadecanoyl-sn-glycerol 3-phosphate + Octadecanoyl-ACP (n-C18:0ACP) -> Acyl carrier protein + 1,2-dioctadecanoyl-sn-glycerol 3-phosphate  (cytosol)

42. Glycerol-3-phosphate acyltransferase (C18:1), EC 2.3.1.15
   Glycerol 3-phosphate + Cis-octadec-11-enoyl-[acyl-carrier protein] (n-C18:1) -> 1-octadec-11-enoyl-sn-glycerol 3-phosphate + Acyl carrier protein  (cytosol)
   Genes: WP_070369423.1 or WP_070371371.1

43. 1-octadec-7-enoyl-sn-glycerol 3-phosphate O-acyltransferase (n-C18:1), EC 2.3.1.51
   1-octadec-11-enoyl-sn-glycerol 3-phosphate + Cis-octadec-11-enoyl-[acyl-carrier protein] (n-C18:1) -> Acyl carrier protein + 1,2-dioctadec-11-enoyl-sn-glycerol 3-phosphate  (cytosol)

44. Glycerol-3-phosphate dehydrogenase (NAD), EC 1.1.1.94
   Glycerol 3-phosphate + NAD+ <-> Dihydroxyacetone phosphate + H+ + NADH  (cytosol)
   Genes: WP_070370088.1 or WP_070371744.1

45. 2-acyl-glycerophospho-ethanolamine acyltransferase (n-C14:0)
   2-Acyl-sn-glycero-3-phosphoethanolamine (n-C14:0) + ATP + Tetradecanoate (n-C14:0) -> AMP + Phosphatidylethanolamine (ditetradecanoyl, n-C14:0) + Diphosphate  (cytosol)

46. Lysophospholipase L2 (2-acylglycerophosphotidate, n-C16:0), EC 3.1.1.5
   2-hexadecanoyl-sn-glycerol 3-phosphate + H2O -> Glycerol 3-phosphate + 2 H+ + Hexadecanoate (n-C16:0)  (cytosol)

47. 2-acyl-glycerophospho-ethanolamine acyltransferase (n-C16:0), EC 2.3.1.40
   2-Acyl-sn-glycero-3-phosphoethanolamine (n-C16:0) + ATP + Hexadecanoate (n-C16:0) -> AMP + Phosphatidylethanolamine (dihexadecanoyl, n-C16:0) + Diphosphate  (cytosol)

48. Lysophospholipase L2 (2-acylglycerophosphotidate, n-C16:1)
   2-hexadec-9-enoyl-sn-glycerol 3-phosphate + H2O -> Glycerol 3-phosphate + 2 H+ + Hexadecenoate (n-C16:1)  (cytosol)

49. Lysophospholipase L2 (2-acylglycerophosphotidate, n-C18:0), EC 3.1.1.5
   2-octadecanoyl-sn-glycerol 3-phosphate + H2O -> Glycerol 3-phosphate + 2 H+ + Octadecanoate (n-C18:0)  (cytosol)

50. 2-acyl-glycerophospho-ethanolamine acyltransferase (n-C18:0), EC 2.3.1.40
   2-Acyl-sn-glycero-3-phosphoethanolamine (n-C18:0) + ATP + Octadecanoate (n-C18:0) -> AMP + Phosphatidylethanolamine (dioctadecanoyl, n-C18:0) + Diphosphate  (cytosol)

51. Lysophospholipase L2 (2-acylglycerophosphotidate, n-C18:1)
   2-octadec-11-enoyl-sn-glycerol 3-phosphate + H2O -> Glycerol 3-phosphate + 2 H+ + Octadecenoate (n-C18:1)  (cytosol)

52. 2-acyl-glycerophospho-ethanolamine acyltransferase (n-C18:1)
   2-Acyl-sn-glycero-3-phosphoethanolamine (n-C18:1) + ATP + Octadecenoate (n-C18:1) -> AMP + Phosphatidylethanolamine (dioctadec-11-enoyl, n-C18:1) + Diphosphate  (cytosol)

53. Lysophospholipase L2 (2-acylglycerophosphoethanolamine, n-C12:0)
   2-Acyl-sn-glycero-3-phosphoethanolamine (n-C12:0) + H2O -> Dodecanoate (n-C12:0) + Sn-Glycero-3-phosphoethanolamine + H+  (cytosol)

54. 2-acyl-glycerophospho-ethanolamine acyltransferase (n-C12:0)
   2-Acyl-sn-glycero-3-phosphoethanolamine (n-C12:0) + ATP + Dodecanoate (n-C12:0) -> AMP + Phosphatidylethanolamine (didodecanoyl, n-C12:0) + Diphosphate  (cytosol)

55. Glycerophosphodiester phosphodiesterase (Glycerophosphoethanolamine), EC 3.1.4.46
   Sn-Glycero-3-phosphoethanolamine + H2O -> Ethanolamine + Glycerol 3-phosphate + H+  (cytosol)
   Genes: WP_070370806.1

56. Lysophospholipase L2 (2-acylglycerophosphoethanolamine, n-C18:0), EC 3.1.1.5
   2-Acyl-sn-glycero-3-phosphoethanolamine (n-C18:0) + H2O -> Sn-Glycero-3-phosphoethanolamine + H+ + Octadecanoate (n-C18:0)  (cytosol)

57. Phosphatidylglycerol phosphate phosphatase (periplasm, n-C14:0), EC 3.1.3.27
   H2O + Phosphatidylglycerophosphate (didodecanoyl, n-C12:0) -> Phosphatidylglycerol (didodecanoyl, n-C12:0) + Phosphate  (periplasm)

58. Cardiolipin synthase (periplasmic, n-C12:0)
   2 Phosphatidylglycerol (didodecanoyl, n-C12:0) <-> Cardiolipin (tetradodecanoyl, n-C12:0) + Glycerol  (periplasm)

59. Cardiolipin hydrolase (periplasm, n-C12:0)
   Cardiolipin (tetradodecanoyl, n-C12:0) + H2O -> H+ + 1,2-didodecanoyl-sn-glycerol 3-phosphate + Phosphatidylglycerol (didodecanoyl, n-C12:0)  (periplasm)

60. Phosphatidate phosphatase (periplasmic, n-C12:0)
   H2O + 1,2-didodecanoyl-sn-glycerol 3-phosphate -> 1,2-Diacyl-sn-glycerol (didodecanoyl, n-C12:0) + Phosphate  (periplasm)

61. Phospholipase A2 (phosphatidylglycerol, n-C12:0) (periplasm)
   H2O + Phosphatidylglycerol (didodecanoyl, n-C12:0) -> 1-Acyl-sn-glycero-3-phosphoglycerol (n-C12:0) + Dodecanoate (n-C12:0) + H+  (periplasm)

62. Lysophospholipase L1 (2-acylglycerophosphoglycerol, n-C12:0) (periplasm)
   1-Acyl-sn-glycero-3-phosphoglycerol (n-C12:0) + H2O -> Dodecanoate (n-C12:0) + Glycerophosphoglycerol + H+  (periplasm)

63. Cardiolipin synthase (periplasmic, n-C14:0)
   2 Phosphatidylglycerol (ditetradecanoyl, n-C14:0) <-> Cardiolipin (tetratetradecanoyl, n-C14:0) + Glycerol  (periplasm)

64. Cardiolipin hydrolase (periplasm, n-C14:0)
   Cardiolipin (tetratetradecanoyl, n-C14:0) + H2O -> H+ + 1,2-ditetradecanoyl-sn-glycerol 3-phosphate + Phosphatidylglycerol (ditetradecanoyl, n-C14:0)  (periplasm)

65. Phosphatidate phosphatase (periplasmic, n-C14:0)
   H2O + 1,2-ditetradecanoyl-sn-glycerol 3-phosphate -> 1,2-Diacyl-sn-glycerol (ditetradecanoyl, n-C14:0) + Phosphate  (periplasm)

66. Phospholipase A1 (phosphatidate, n-C14:0) (periplasm), EC 3.1.1.32
   H2O + 1,2-ditetradecanoyl-sn-glycerol 3-phosphate -> 2-tetradecanoyl-sn-glycerol 3-phosphate + Tetradecanoate (n-C14:0)  (periplasm)

67. Cardiolipin synthase (periplasmic, n-C16:0)
   2 Phosphatidylglycerol (dihexadecanoyl, n-C16:0) <-> Cardiolipin (tetrahexadecanoyl, n-C16:0) + Glycerol  (periplasm)

68. Cardiolipin hydrolase (periplasm, n-C16:0)
   Cardiolipin (tetrahexadecanoyl, n-C16:0) + H2O -> H+ + 1,2-dihexadecanoyl-sn-glycerol 3-phosphate + Phosphatidylglycerol (dihexadecanoyl, n-C16:0)  (periplasm)

69. Phosphatidate phosphatase (periplasmic, n-C16:0), EC 3.1.3.4
   H2O + 1,2-dihexadecanoyl-sn-glycerol 3-phosphate -> 1,2-Diacyl-sn-glycerol (dihexadecanoyl, n-C16:0) + Phosphate  (periplasm)

70. Phospholipase A1 (phosphatidate, n-C16:0) (periplasm), EC 3.1.1.32
   H2O + 1,2-dihexadecanoyl-sn-glycerol 3-phosphate -> 2-hexadecanoyl-sn-glycerol 3-phosphate + Hexadecanoate (n-C16:0)  (periplasm)

71. Cardiolipin synthase (periplasmic, n-C16:1)
   2 Phosphatidylglycerol (dihexadec-9-enoyl, n-C16:1) <-> Cardiolipin (tetrahexadec-9-enoyl, n-C16:1) + Glycerol  (periplasm)

72. Cardiolipin hydrolase (periplasm, n-C16:1)
   Cardiolipin (tetrahexadec-9-enoyl, n-C16:1) + H2O -> H+ + 1,2-dihexadec-9-enoyl-sn-glycerol 3-phosphate + Phosphatidylglycerol (dihexadec-9-enoyl, n-C16:1)  (periplasm)

73. Phosphatidate phosphatase (periplasmic, n-C16:1)
   H2O + 1,2-dihexadec-9-enoyl-sn-glycerol 3-phosphate -> 1,2-Diacyl-sn-glycerol (dihexadec-9-enoyl, n-C16:1) + Phosphate  (periplasm)

74. Phospholipase A1 (phosphatidate, n-C16:1) (periplasm)
   H2O + 1,2-dihexadec-9-enoyl-sn-glycerol 3-phosphate -> 2-hexadec-9-enoyl-sn-glycerol 3-phosphate + Hexadecenoate (n-C16:1)  (periplasm)

75. Cardiolipin synthase (periplasmic, n-C18:0)
   2 Phosphatidylglycerol (dioctadecanoyl, n-C18:0) <-> Cardiolipin (tetraoctadecanoyl, n-C18:0) + Glycerol  (periplasm)

76. Cardiolipin hydrolase (periplasm, n-C18:0)
   Cardiolipin (tetraoctadecanoyl, n-C18:0) + H2O -> H+ + 1,2-dioctadecanoyl-sn-glycerol 3-phosphate + Phosphatidylglycerol (dioctadecanoyl, n-C18:0)  (periplasm)

77. Phosphatidate phosphatase (periplasmic, n-C18:0)
   H2O + 1,2-dioctadecanoyl-sn-glycerol 3-phosphate -> 1,2-Diacyl-sn-glycerol (dioctadecanoyl, n-C18:0) + Phosphate  (periplasm)

78. Phospholipase A1 (phosphatidate, n-C18:0) (periplasm), EC 3.1.1.32
   H2O + 1,2-dioctadecanoyl-sn-glycerol 3-phosphate -> 2-octadecanoyl-sn-glycerol 3-phosphate + Octadecanoate (n-C18:0)  (periplasm)

79. Cardiolipin synthase (periplasmic, n-C18:1)
   2 Phosphatidylglycerol (dioctadec-11-enoyl, n-C18:1) <-> Cardiolipin (tetraoctadec-11-enoyl, n-C18:1) + Glycerol  (periplasm)

80. Cardiolipin hydrolase (periplasm, n-C18:1)
   Cardiolipin (tetraoctadec-11-enoyl, n-C18:1) + H2O -> H+ + 1,2-dioctadec-11-enoyl-sn-glycerol 3-phosphate + Phosphatidylglycerol (dioctadec-11-enoyl, n-C18:1)  (periplasm)

81. Phosphatidate phosphatase (periplasmic, n-C18:1)
   H2O + 1,2-dioctadec-11-enoyl-sn-glycerol 3-phosphate -> 1,2-Diacyl-sn-glycerol (dioctadec-11-enoyl, n-C18:1) + Phosphate  (periplasm)

82. Phospholipase A1 (phosphatidate, n-C18:1) (periplasm)
   H2O + 1,2-dioctadec-11-enoyl-sn-glycerol 3-phosphate -> 2-octadec-11-enoyl-sn-glycerol 3-phosphate + Octadecenoate (n-C18:1)  (periplasm)

83. Phosphatidylglycerol phosphate phosphatase (periplasm, n-C14:0)
   H2O + Phosphatidylglycerophosphate (ditetradecanoyl, n-C14:0) -> Phosphatidylglycerol (ditetradecanoyl, n-C14:0) + Phosphate  (periplasm)

84. Phosphatidylglycerol phosphate phosphatase (periplasm, n-C16:0), EC 3.1.3.27
   H2O + Phosphatidylglycerophosphate (dihexadecanoyl, n-C16:0) -> Phosphatidylglycerol (dihexadecanoyl, n-C16:0) + Phosphate  (periplasm)

85. Phosphatidylglycerol phosphate phosphatase (periplasm, n-C16:1), EC 3.1.3.27
   H2O + Phosphatidylglycerophosphate (dihexadec-9-enoyl, n-C16:1) -> Phosphatidylglycerol (dihexadec-9-enoyl, n-C16:1) + Phosphate  (periplasm)

86. Phosphatidylglycerol phosphate phosphatase (periplasm, n-C18:0), EC 3.1.3.27
   H2O + Phosphatidylglycerophosphate (dioctadecanoyl, n-C18:0) -> Phosphatidylglycerol (dioctadecanoyl, n-C18:0) + Phosphate  (periplasm)

87. Phosphatidylglycerol phosphate phosphatase (periplasm, n-C18:1), EC 3.1.3.27
   H2O + Phosphatidylglycerophosphate (dioctadec-11-enoyl, n-C18:1) -> Phosphatidylglycerol (dioctadec-11-enoyl, n-C18:1) + Phosphate  (periplasm)

88. Phospholipase A1 (phosphatidylethanolamine, n-C12:0) (periplasm)
   H2O + Phosphatidylethanolamine (didodecanoyl, n-C12:0) -> 2-Acyl-sn-glycero-3-phosphoethanolamine (n-C12:0) + Dodecanoate (n-C12:0) + H+  (periplasm)

89. Phospholipase A1 (phosphatidylethanolamine, n-C14:0) (periplasm)
   H2O + Phosphatidylethanolamine (ditetradecanoyl, n-C14:0) -> 2-Acyl-sn-glycero-3-phosphoethanolamine (n-C14:0) + H+ + Tetradecanoate (n-C14:0)  (periplasm)

90. Phospholipase A1 (phosphatidylethanolamine, n-C14:1) (periplasm)
   H2O + Phosphatidylethanolamine (ditetradec-7-enoyl, n-C14:1) -> 2-Acyl-sn-glycero-3-phosphoethanolamine (n-C14:1) + H+ + Tetradecenoate (n-C14:1)  (periplasm)

91. Phospholipase A1 (phosphatidylethanolamine, n-C16:0) (periplasm), EC 3.1.1.32
   H2O + Phosphatidylethanolamine (dihexadecanoyl, n-C16:0) -> 2-Acyl-sn-glycero-3-phosphoethanolamine (n-C16:0) + H+ + Hexadecanoate (n-C16:0)  (periplasm)

92. Phospholipase A1 (phosphatidylethanolamine, n-C18:0) (periplasm), EC 3.1.1.32
   H2O + Phosphatidylethanolamine (dioctadecanoyl, n-C18:0) -> 2-Acyl-sn-glycero-3-phosphoethanolamine (n-C18:0) + H+ + Octadecanoate (n-C18:0)  (periplasm)

93. Phospholipase A1 (phosphatidylethanolamine, n-C18:1) (periplasm)
   H2O + Phosphatidylethanolamine (dioctadec-11-enoyl, n-C18:1) -> 2-Acyl-sn-glycero-3-phosphoethanolamine (n-C18:1) + H+ + Octadecenoate (n-C18:1)  (periplasm)

Genes: WP_070370163.1, WP_070372232.1, WP_070372200.1, WP_084633685.1, WP_070369423.1, WP_070371371.1, WP_070370088.1, WP_070371744.1, WP_070370806.1, WP_070372194.1

Subsystem: Glycerophospholipid metabolism